De Novo Triacylglycerol Biosynthesis TG(8:0/i-18:0/15:0) (PW163966)

Organism: Bos taurus
Category: Metabolic
Propagated by homology from PW038598

Summary:
A triglyceride (TG, triacylglycerol, TAG, or triacylglyceride) is an ester derived from glycerol and three fatty acids. Triglycerides are the main constituents of body fat in humans and other animals, as well as vegetable fat. They are also present in the blood to enable the bidirectional transference of adipose fat and blood glucose from the liver, and are a major component of human skin oils. (Wikipedia) De novo biosynthesis of triglycerides is also known as the phosphatidic acid pathway, and it is mainly associated with the liver and adipose tissue. All membrane-localized enzymes are coloured dark green in the image. First, dihydroxyacetone phosphate (or glycerone phosphate) from glycolysis is used by the cytosolic enzyme glycerol-3-phosphate dehydrogenase [NAD(+)] to synthesize sn-glycerol 3-phosphate. Second, the mitochondrial outer membrane enzyme glycerol-3-phosphate acyltransferase esterifies an acyl-group to the sn-1 position of sn-glycerol 3-phosphate to form 1-acyl-sn-glycerol 3-phosphate (lysophosphatidic acid or LPA). The next three steps are localized to the endoplasmic reticulum membrane. The enzyme 1-acyl-sn-glycerol-3-phosphate acyltransferase converts LPA into phosphatidic acid (1,2-diacyl-sn-glycerol 3-phosphate) by esterifying an acyl-group to the sn-2 position of the glycerol backbone. Next, magnesium-dependent phosphatidate phosphatase catalyzes the conversion of phosphatidic acid into diacylglycerol. Last, the enzyme diacylglycerol O-acyltransferase synthesizes triacylglycerol from diacylglycerol and a fatty acyl-CoA.

Reactions among these elements:
1. Dihydroxyacetone phosphate + NADH => Glycerol 3-phosphate + NAD; catalysed by Glycerol-3-phosphate dehydrogenase [NAD(+)], cytoplasmic (GPD1)
2. Octanoyl-CoA + Glycerol 3-phosphate => Coenzyme A + LysoPA(8:0/0:0); catalysed by Glycerol-3-phosphate acyltransferase (GNPAT)
3. LysoPA(8:0/0:0) + Isooctadecanoyl-CoA => Coenzyme A + PA(8:0/i-18:0); catalysed by 1-Acyl-sn-glycerol-3-phosphate acyltransferase (AGPAT1)
4. PA(8:0/i-18:0) + Water => DG(8:0/i-18:0/0:0) + Phosphate; catalysed by Phosphatidate phosphatase
5. DG(8:0/i-18:0/0:0) + Pentadecanoyl-CoA => TG(8:0/i-18:0/15:0) + Coenzyme A; catalysed by Diacylglycerol O-acyltransferase

Proteins:
Glycerol-3-phosphate dehydrogenase [NAD(+)], cytoplasmic (GPD1, Q5EA88)

Metabolites:
Coenzyme A; DG(8:0/i-18:0/0:0); Dihydroxyacetone phosphate; Glycerol 3-phosphate; Hydrogen Ion; Isooctadecanoyl-CoA; LysoPA(8:0/0:0); NAD; NADH; Octanoyl-CoA; PA(8:0/i-18:0); Pentadecanoyl-CoA; Phosphate; TG(8:0/i-18:0/15:0); Water